AGORA2 Comamonas testosteroni S44: Glycerophospholipid metabolism (part 2 of 2)
Organism: Comamonas testosteroni S44
178 reactions and 22 genes.

92. anteisoheptadecanoyl-CDPdiacylglycerol-serine O-phosphatidyltransferase, EC 2.7.8.8
   CDP-1,2-dianteisoheptadecanoylglycerol (14-methyl-hexadecanoyl, anteiso-C17) + L-serine -> CMP + H+ + Phosphatidylserine (14-methyl-hexadecanoyl, anteiso-C17)  (cytosol)
   Genes: CTS44_RS12210
   MetaNetX MNXR28684

93. anteisoheptadecanoyl-phosphatidylserine decarboxylase, EC 4.1.1.65
   H+ + Phosphatidylserine (14-methyl-hexadecanoyl, anteiso-C17) -> CO2 + Phosphatidylethanolamine (14-methyl-hexadecanoyl, anteiso-C17)  (cytosol)
   Genes: CTS44_RS12665
   MetaNetX MNXR28690

94. isotetradecanoyl-glycerol-3-phosphate O-acyltransferase, EC 2.3.1.15
   Glycerol 3-phosphate + H+ + fa1coa,Iso-C14:0 CoA Isotetradecanoyl-CoA -> 1-isotetradecanoyl-sn-glycerol 3-phosphate (12-methyl-tridecanoyl, iso-C14) + CoA  (cytosol)
   Genes: CTS44_RS05525 and CTS44_RS07450
   MetaNetX MNXR28664

95. isotetradecanoyl-1-acylglycerol-3-phosphate O-acyltransferase, EC 2.3.1.51
   1-isotetradecanoyl-sn-glycerol 3-phosphate (12-methyl-tridecanoyl, iso-C14) + fa1coa,Iso-C14:0 CoA Isotetradecanoyl-CoA -> CoA + H+ + 1,2-diisotetradecanoyl-sn-glycerol 3-phosphate (12-methyl-tridecanoyl, iso-C14)  (cytosol)
   Genes: CTS44_RS24025
   MetaNetX MNXR28673

96. isotetradecanoyl-phosphatidate cytidylyltransferase, EC 2.7.7.41
   CTP + H+ + 1,2-diisotetradecanoyl-sn-glycerol 3-phosphate (12-methyl-tridecanoyl, iso-C14) -> CDP-1,2-diisotetradecanoylglycerol (12-methyl-tridecanoyl, iso-C14) + Diphosphate  (cytosol)
   Genes: CTS44_RS15610
   MetaNetX MNXR80503

97. isotetradecanoyl-CDPdiacylglycerolsn-glycerol-3-phosphate 3-phosphatidyltransferase, EC 2.7.8.5
   CDP-1,2-diisotetradecanoylglycerol (12-methyl-tridecanoyl, iso-C14) + Glycerol 3-phosphate -> CMP + H+ + Phosphatidylglycerophosphate (12-methyltridecanoyl, iso-C14)  (cytosol)
   Genes: CTS44_RS12280
   MetaNetX MNXR28718

98. isotetradecanoyl-Phosphatidylglycerophosphate phosphohydrolase, EC 3.1.3.27
   H2O + Phosphatidylglycerophosphate (12-methyltridecanoyl, iso-C14) -> Phosphatidylglycerol (12-methyltridecanoyl, iso-C14) + phosphate  (cytosol)
   Genes: CTS44_RS18175
   MetaNetX MNXR28724

99. isotetradecanoyl-CDPdiacylglycerol-serine O-phosphatidyltransferase, EC 2.7.8.8
   CDP-1,2-diisotetradecanoylglycerol (12-methyl-tridecanoyl, iso-C14) + L-serine -> CMP + H+ + Phosphatidylserine (12-methyl-tridecanoyl, iso-C14)  (cytosol)
   Genes: CTS44_RS12210
   MetaNetX MNXR28685

100. isotetradecanoyl-phosphatidylserine decarboxylase, EC 4.1.1.65
   H+ + Phosphatidylserine (12-methyl-tridecanoyl, iso-C14) -> CO2 + Phosphatidylethanolamine (12-methyl-tridecanoyl, iso-C14)  (cytosol)
   Genes: CTS44_RS12665
   MetaNetX MNXR28691

101. isopentadecanoyl-glycerol-3-phosphate O-acyltransferase, EC 2.3.1.15
   Glycerol 3-phosphate + H+ + fa3coa,Iso-C15:0 CoA Isopentadecanoyl-CoA -> 1-isopentadecanoyl-sn-glycerol 3-phosphate (13-methyl-tetradecanoyl, iso-C15) + CoA  (cytosol)
   Genes: CTS44_RS05525 and CTS44_RS07450
   MetaNetX MNXR28665

102. isopentadecanoyl-1-acylglycerol-3-phosphate O-acyltransferase, EC 2.3.1.51
   1-isopentadecanoyl-sn-glycerol 3-phosphate (13-methyl-tetradecanoyl, iso-C15) + fa3coa,Iso-C15:0 CoA Isopentadecanoyl-CoA -> CoA + H+ + 1,2-diisopentadecanoyl-sn-glycerol 3-phosphate (13-methyl-tetradecanoyl, iso-C15)  (cytosol)
   Genes: CTS44_RS24025
   MetaNetX MNXR28674

103. isopentadecanoyl-phosphatidate cytidylyltransferase, EC 2.7.7.41
   CTP + H+ + 1,2-diisopentadecanoyl-sn-glycerol 3-phosphate (13-methyl-tetradecanoyl, iso-C15) -> CDP-1,2-diisopentadecanoylglycerol (13-methyl-tetradecanoyl, iso-C15) + Diphosphate  (cytosol)
   Genes: CTS44_RS15610
   MetaNetX MNXR80504

104. isopentadecanoyl-CDPdiacylglycerolsn-glycerol-3-phosphate 3-phosphatidyltransferase, EC 2.7.8.5
   CDP-1,2-diisopentadecanoylglycerol (13-methyl-tetradecanoyl, iso-C15) + Glycerol 3-phosphate -> CMP + H+ + Phosphatidylglycerophosphate (13-methyltetradecanoyl, iso-C15)  (cytosol)
   Genes: CTS44_RS12280
   MetaNetX MNXR28719

105. isopentadecanoyl-Phosphatidylglycerophosphate phosphohydrolase, EC 3.1.3.27
   H2O + Phosphatidylglycerophosphate (13-methyltetradecanoyl, iso-C15) -> Phosphatidylglycerol (13-methyltetradecanoyl, iso-C15) + phosphate  (cytosol)
   Genes: CTS44_RS18175
   MetaNetX MNXR28725

106. isopentadecanoyl-CDPdiacylglycerol-serine O-phosphatidyltransferase, EC 2.7.8.8
   CDP-1,2-diisopentadecanoylglycerol (13-methyl-tetradecanoyl, iso-C15) + L-serine -> CMP + H+ + Phosphatidylserine (13-methyl-tetradecanoyl, iso-C15)  (cytosol)
   Genes: CTS44_RS12210
   MetaNetX MNXR28686

107. isopentadecanoyl-phosphatidylserine decarboxylase, EC 4.1.1.65
   H+ + Phosphatidylserine (13-methyl-tetradecanoyl, iso-C15) -> CO2 + Phosphatidylethanolamine (13-methyl-tetradecanoyl, iso-C15)  (cytosol)
   Genes: CTS44_RS12665
   MetaNetX MNXR28692

108. isohexadecanoyl-glycerol-3-phosphate O-acyltransferase, EC 2.3.1.15
   Glycerol 3-phosphate + H+ + fa6coa,Iso-C16:0 CoA Isohexadecanoyl-CoA -> 1-isohexadecanoyl-sn-glycerol 3-phosphate (14-methyl-pentadecanoyl, iso-C16) + CoA  (cytosol)
   Genes: CTS44_RS05525 and CTS44_RS07450
   MetaNetX MNXR28667

109. isohexadecanoyl-1-acylglycerol-3-phosphate O-acyltransferase, EC 2.3.1.51
   1-isohexadecanoyl-sn-glycerol 3-phosphate (14-methyl-pentadecanoyl, iso-C16) + fa6coa,Iso-C16:0 CoA Isohexadecanoyl-CoA -> CoA + H+ + 1,2-diisohexadecanoyl-sn-glycerol 3-phosphate (14-methyl-pentadecanoyl, iso-C16)  (cytosol)
   Genes: CTS44_RS24025
   MetaNetX MNXR28676

110. isohexadecanoyl-phosphatidate cytidylyltransferase, EC 2.7.7.41
   CTP + H+ + 1,2-diisohexadecanoyl-sn-glycerol 3-phosphate (14-methyl-pentadecanoyl, iso-C16) -> CDP-1,2-diisohexadecanoylglycerol (14-methyl-pentadecanoyl, iso-C16) + Diphosphate  (cytosol)
   Genes: CTS44_RS15610
   MetaNetX MNXR80506

111. isohexadecanoyl-CDPdiacylglycerolsn-glycerol-3-phosphate 3-phosphatidyltransferase, EC 2.7.8.5
   CDP-1,2-diisohexadecanoylglycerol (14-methyl-pentadecanoyl, iso-C16) + Glycerol 3-phosphate -> CMP + H+ + Phosphatidylglycerophosphate (14-methylpentadecanoyl, iso-C16)  (cytosol)
   Genes: CTS44_RS12280
   MetaNetX MNXR28721

112. isohexadecanoyl-Phosphatidylglycerophosphate phosphohydrolase, EC 3.1.3.27
   H2O + Phosphatidylglycerophosphate (14-methylpentadecanoyl, iso-C16) -> Phosphatidylglycerol (14-methylpentadecanoyl, iso-C16) + phosphate  (cytosol)
   Genes: CTS44_RS18175
   MetaNetX MNXR28727

113. isohexadecanoyl-CDPdiacylglycerol-serine O-phosphatidyltransferase, EC 2.7.8.8
   CDP-1,2-diisohexadecanoylglycerol (14-methyl-pentadecanoyl, iso-C16) + L-serine -> CMP + H+ + Phosphatidylserine (14-methyl-pentadecanoyl, iso-C16)  (cytosol)
   Genes: CTS44_RS12210
   MetaNetX MNXR28688

114. isohexadecanoyl-phosphatidylserine decarboxylase, EC 4.1.1.65
   H+ + Phosphatidylserine (14-methyl-pentadecanoyl, iso-C16) -> CO2 + Phosphatidylethanolamine (14-methyl-pentadecanoyl, iso-C16)  (cytosol)
   Genes: CTS44_RS12665
   MetaNetX MNXR28694

115. isoheptadecanoyl-glycerol-3-phosphate O-acyltransferase, EC 2.3.1.15
   Glycerol 3-phosphate + fa11coa, Iso-C17:0 CoA Isoheptadecanoyl-CoA -> 1-isoheptadecanoyl-sn-glycerol 3-phosphate (15-methyl-hexadecanoyl, iso-C17) + CoA  (cytosol)
   Genes: CTS44_RS05525 and CTS44_RS07450
   MetaNetX MNXR28662

116. isoheptadecanoyl-1-acylglycerol-3-phosphate O-acyltransferase, EC 2.3.1.51
   1-isoheptadecanoyl-sn-glycerol 3-phosphate (15-methyl-hexadecanoyl, iso-C17) + fa11coa, Iso-C17:0 CoA Isoheptadecanoyl-CoA -> CoA + 1,2-diisoheptadecanoyl-sn-glycerol 3-phosphate (15-methyl-hexadecanoyl, iso-C17)  (cytosol)
   Genes: CTS44_RS24025
   MetaNetX MNXR28672

117. isoheptadecanoyl-phosphatidate cytidylyltransferase, EC 2.7.7.41
   CTP + H+ + 1,2-diisoheptadecanoyl-sn-glycerol 3-phosphate (15-methyl-hexadecanoyl, iso-C17) -> CDP-1,2-diisoheptadecanoylglycerol (15-methyl-hexadecanoyl, iso-C17) + Diphosphate  (cytosol)
   Genes: CTS44_RS15610
   MetaNetX MNXR80501

118. isoheptadecanoyl-CDPdiacylglycerolsn-glycerol-3-phosphate 3-phosphatidyltransferase, EC 2.7.8.5
   CDP-1,2-diisoheptadecanoylglycerol (15-methyl-hexadecanoyl, iso-C17) + Glycerol 3-phosphate -> CMP + H+ + Phosphatidylglycerophosphate (15-methyl-hexadecanoyl, iso-C17)  (cytosol)
   Genes: CTS44_RS12280
   MetaNetX MNXR28716

119. isoheptadecanoyl-Phosphatidylglycerophosphate phosphohydrolase, EC 3.1.3.27
   H2O + Phosphatidylglycerophosphate (15-methyl-hexadecanoyl, iso-C17) -> Phosphatidylglycerol (15-methyl-hexadecanoyl, iso-C17) + phosphate  (cytosol)
   Genes: CTS44_RS18175
   MetaNetX MNXR28722

120. isoheptadecanoyl-CDPdiacylglycerol-serine O-phosphatidyltransferase, EC 2.7.8.8
   CDP-1,2-diisoheptadecanoylglycerol (15-methyl-hexadecanoyl, iso-C17) + L-serine -> CMP + H+ + Phosphatidylserine (15-methyl-hexadecanoyl, iso-C17)  (cytosol)
   Genes: CTS44_RS12210
   MetaNetX MNXR28683

121. isoheptadecanoyl-phosphatidylserine decarboxylase, EC 4.1.1.65
   H+ + Phosphatidylserine (15-methyl-hexadecanoyl, iso-C17) -> CO2 + Phosphatidylethanolamine (15-methyl-hexadecanoyl, iso-C17)  (cytosol)
   Genes: CTS44_RS12665
   MetaNetX MNXR28689

122. Glycerol-3-Phosphate Dehydrogenase (NAD), EC 1.1.1.94
   Glycerol 3-phosphate + NAD+ <-> Dihydroxyacetone phosphate + H+ + NADH  (cytosol)
   Genes: CTS44_RS13365
   MetaNetX MNXR2438

123. Alkaline Phosphatase, EC 3.1.3.1
   Dihydroxyacetone phosphate + H2O -> glycerone + phosphate  (cytosol)
   Genes: CTS44_RS16660 or CTS44_RS03525
   MetaNetX MNXR662

124. glycerol-3-phosphate dehydrogenase (NADP), EC 1.1.1.94
   Glycerol 3-phosphate + NADP+ -> Dihydroxyacetone phosphate + H+ + NADPH  (cytosol)
   Genes: CTS44_RS13365
   Rhea 11099; KEGG R00844; MetaNetX MNXR99877

125. Phosphatidylserine syntase (n-C14:0), EC 2.7.8.8
   CDP-1,2-ditetradecanoylglycerol + L-serine -> CMP + H+ + phosphatidylserine (ditetradecanoyl, n-C14:0)  (cytosol)
   Genes: CTS44_RS12210
   MetaNetX MNXR69813

126. Phosphatidylserine decarboxylase (n-C14:0), EC 4.1.1.65
   H+ + phosphatidylserine (ditetradecanoyl, n-C14:0) -> CO2 + phosphatidylethanolamine (ditetradecanoyl, n-C14:0)  (cytosol)
   Genes: CTS44_RS12665
   MetaNetX MNXR69802

127. 6-carboxyhexanoate-CoA ligase, EC 6.2.1.14
   ATP + CoA + Pimelate -> AMP + Pimeloyl-CoA + Diphosphate  (cytosol)
   MetaNetX MNXR1141

128. diacylglycerol kinase (n-C12:0), EC 2.7.1.107
   1,2-Diacyl-sn-glycerol (didodecanoyl, n-C12:0) + ATP -> ADP + H+ + 1,2-didodecanoyl-sn-glycerol 3-phosphate  (cytosol)
   Genes: CTS44_RS26110 or CTS44_RS12170
   MetaNetX MNXR94179

129. diacylglycerol kinase (n-C14:0), EC 2.7.1.107
   1,2-Diacyl-sn-glycerol (ditetradecanoyl, n-C14:0) + ATP -> ADP + H+ + 1,2-ditetradecanoyl-sn-glycerol 3-phosphate  (cytosol)
   Genes: CTS44_RS26110 or CTS44_RS12170
   MetaNetX MNXR94180

130. diacylglycerol kinase (n-C14:1), EC 2.7.1.107
   1,2-Diacyl-sn-glycerol (ditetradec-7-enoyl, n-C14:1) + ATP -> ADP + H+ + 1,2-ditetradec-7-enoyl-sn-glycerol 3-phosphate  (cytosol)
   Genes: CTS44_RS26110 or CTS44_RS12170
   MetaNetX MNXR94181

131. diacylglycerol kinase (n-C16:0), EC 2.7.1.107
   1,2-Diacyl-sn-glycerol (dihexadecanoyl, n-C16:0) + ATP -> ADP + H+ + 1,2-dihexadecanoyl-sn-glycerol 3-phosphate  (cytosol)
   Genes: CTS44_RS12170 or CTS44_RS26110
   MetaNetX MNXR82117

132. diacylglycerol kinase (n-C16:1), EC 2.7.1.107
   1,2-Diacyl-sn-glycerol (dihexadec-9-enoyl, n-C16:1) + ATP -> ADP + H+ + 1,2-dihexadec-9-enoyl-sn-glycerol 3-phosphate  (cytosol)
   Genes: CTS44_RS12170 or CTS44_RS26110
   MetaNetX MNXR94182

133. diacylglycerol kinase (n-C18:0), EC 2.7.1.107
   1,2-Diacyl-sn-glycerol (dioctadecanoyl, n-C18:0) + ATP -> ADP + H+ + 1,2-dioctadecanoyl-sn-glycerol 3-phosphate  (cytosol)
   Genes: CTS44_RS26110 or CTS44_RS12170
   MetaNetX MNXR94183

134. diacylglycerol kinase (n-C18:1), EC 2.7.1.107
   1,2-Diacyl-sn-glycerol (dioctadec-11-enoyl, n-C18:1) + ATP -> ADP + H+ + 1,2-dioctadec-11-enoyl-sn-glycerol 3-phosphate  (cytosol)
   Genes: CTS44_RS26110 or CTS44_RS12170
   MetaNetX MNXR94184

135. Glycerophosphodiester Phosphodiesterase (Glycerophosphocholine), EC 3.1.4.2, 3.1.4.46
   sn-Glycero-3-phosphocholine + H2O -> Choline + Glycerol 3-phosphate + H+  (cytosol)
   Genes: CTS44_RS11535 or CTS44_RS20965
   Rhea 16064; KEGG R01030; MetaNetX MNXR100410

136. anteisoheptadecanoyl-Diacylglycerol kinase, EC 2.7.1.107
   1,2-Dianteisoheptadecanoyl-sn-glycerol + ATP -> ADP + H+ + 1,2-dianteisoheptadecanoyl-sn-glycerol 3-phosphate (14-methyl-hexadecanoyl, anteiso-C17)  (cytosol)
   Genes: CTS44_RS26110 or CTS44_RS12170
   MetaNetX MNXR28711

137. anteisopentadecanoyl-Diacylglycerol kinase, EC 2.7.1.107
   1,2-Dianteisopentadecanoyl-sn-glycerol + ATP -> ADP + H+ + 1,2-dianteisopentadecanoyl-sn-glycerol 3-phosphate (12-methyl-tetradecanoyl, anteiso-C15)  (cytosol)
   Genes: CTS44_RS12170 or CTS44_RS26110
   MetaNetX MNXR28714

138. isoheptadecanoyl-Diacylglycerol kinase, EC 2.7.1.107
   1,2-Diisoheptadecanoyl-sn-glycerol + ATP -> ADP + H+ + 1,2-diisoheptadecanoyl-sn-glycerol 3-phosphate (15-methyl-hexadecanoyl, iso-C17)  (cytosol)
   Genes: CTS44_RS12170 or CTS44_RS26110
   MetaNetX MNXR28710

139. isohexadecanoyl-Diacylglycerol kinase, EC 2.7.1.107
   1,2-Diisohexadecanoyl-sn-glycerol + ATP -> ADP + H+ + 1,2-diisohexadecanoyl-sn-glycerol 3-phosphate (14-methyl-pentadecanoyl, iso-C16)  (cytosol)
   Genes: CTS44_RS12170 or CTS44_RS26110
   MetaNetX MNXR28715

140. isopentadecanoyl-Diacylglycerol kinase, EC 2.7.1.107
   1,2-Diisopentadecanoyl-sn-glycerol + ATP -> ADP + H+ + 1,2-diisopentadecanoyl-sn-glycerol 3-phosphate (13-methyl-tetradecanoyl, iso-C15)  (cytosol)
   Genes: CTS44_RS12170 or CTS44_RS26110
   MetaNetX MNXR28713

141. isotetradecanoyl-Diacylglycerol kinase, EC 2.7.1.107
   1,2-Diisotetradecanoyl-sn-glycerol + ATP -> ADP + H+ + 1,2-diisotetradecanoyl-sn-glycerol 3-phosphate (12-methyl-tridecanoyl, iso-C14)  (cytosol)
   Genes: CTS44_RS26110 or CTS44_RS12170
   MetaNetX MNXR28712

142. Lysophospholipase L1 (2-acylglycerophosphoethanolamine, n-C12:0), EC 3.1.1.5
   1-Acyl-sn-glycero-3-phosphoethanolamine (n-C12:0) + H2O -> laurate + sn-Glycero-3-phosphoethanolamine + H+  (cytosol)
   Genes: CTS44_RS13630
   MetaNetX MNXR94194

143. Glycerophosphodiester phosphodiesterase (Glycerophosphoethanolamine), EC 3.1.4.46
   sn-Glycero-3-phosphoethanolamine + H2O -> Ethanolamine + Glycerol 3-phosphate + H+  (cytosol)
   Genes: CTS44_RS11535 or CTS44_RS20965
   MetaNetX MNXR2803

144. Lysophospholipase L1 (2-acylglycerophosphoethanolamine, n-C14:0), EC 3.1.1.5
   1-Acyl-sn-glycero-3-phosphoethanolamine (n-C14:0) + H2O -> sn-Glycero-3-phosphoethanolamine + H+ + tetradecanoate (n-C14:0)  (cytosol)
   Genes: CTS44_RS13630
   MetaNetX MNXR3277

145. Lysophospholipase L1 (2-acylglycerophosphoethanolamine, n-C14:1), EC 3.1.1.5
   1-Acyl-sn-glycero-3-phosphoethanolamine (n-C14:1) + H2O -> sn-Glycero-3-phosphoethanolamine + H+ + tetradecenoate (n-C14:1)  (cytosol)
   Genes: CTS44_RS13630
   MetaNetX MNXR94195

146. Lysophospholipase L1 (2-acylglycerophosphoethanolamine, n-C16:0), EC 3.1.1.5
   1-Acyl-sn-glycero-3-phosphoethanolamine (n-C16:0) + H2O -> sn-Glycero-3-phosphoethanolamine + H+ + Hexadecanoate (n-C16:0)  (cytosol)
   Genes: CTS44_RS13630
   MetaNetX MNXR3279

147. Lysophospholipase L1 (2-acylglycerophosphoethanolamine, n-C16:1), EC 3.1.1.5
   1-Acyl-sn-glycero-3-phosphoethanolamine (n-C16:1) + H2O -> sn-Glycero-3-phosphoethanolamine + H+ + Hexadecenoate (n-C16:1)  (cytosol)
   Genes: CTS44_RS13630
   MetaNetX MNXR94196

148. Lysophospholipase L1 (2-acylglycerophosphoethanolamine, n-C18:0), EC 3.1.1.5
   1-Acyl-sn-glycero-3-phosphoethanolamine (n-C18:0) + H2O -> sn-Glycero-3-phosphoethanolamine + H+ + octadecanoate (n-C18:0)  (cytosol)
   Genes: CTS44_RS13630
   MetaNetX MNXR80382

149. Lysophospholipase L1 (2-acylglycerophosphoethanolamine, n-C18:1), EC 3.1.1.5
   1-Acyl-sn-glycero-3-phosphoethanolamine (n-C18:1) + H2O -> sn-Glycero-3-phosphoethanolamine + H+ + octadecenoate (n-C18:1)  (cytosol)
   Genes: CTS44_RS13630
   MetaNetX MNXR80383

150. Lysophospholipase L1 (2-acylglycerophosphoglycerol, n-C12:0), EC 3.1.1.5
   1-Acyl-sn-glycero-3-phosphoglycerol (n-C12:0) + H2O -> laurate + Glycerophosphoglycerol + H+  (cytosol)
   Genes: CTS44_RS13630
   MetaNetX MNXR94197

151. Glycerophosphodiester phosphodiesterase (Glycerophosphoglycerol), EC 3.1.4.46
   Glycerophosphoglycerol + H2O -> Glycerol 3-phosphate + Glycerol + H+  (cytosol)
   Genes: CTS44_RS20965 or CTS44_RS11535
   MetaNetX MNXR69183

152. Lysophospholipase L1 (2-acylglycerophosphoglycerol, n-C14:0), EC 3.1.1.5
   1-Acyl-sn-glycero-3-phosphoglycerol (n-C14:0) + H2O -> Glycerophosphoglycerol + H+ + tetradecanoate (n-C14:0)  (cytosol)
   Genes: CTS44_RS13630
   MetaNetX MNXR94198

153. Lysophospholipase L1 (2-acylglycerophosphoglycerol, n-C14:1), EC 3.1.1.5
   1-Acyl-sn-glycero-3-phosphoglycerol (n-C14:1) + H2O -> Glycerophosphoglycerol + H+ + tetradecenoate (n-C14:1)  (cytosol)
   Genes: CTS44_RS13630
   MetaNetX MNXR94199

154. Lysophospholipase L1 (2-acylglycerophosphoglycerol, n-C16:0), EC 3.1.1.5
   1-Acyl-sn-glycero-3-phosphoglycerol (n-C16:0) + H2O -> Glycerophosphoglycerol + H+ + Hexadecanoate (n-C16:0)  (cytosol)
   Genes: CTS44_RS13630
   MetaNetX MNXR94200

155. Lysophospholipase L1 (2-acylglycerophosphoglycerol, n-C16:1), EC 3.1.1.5
   1-Acyl-sn-glycero-3-phosphoglycerol (n-C16:1) + H2O -> Glycerophosphoglycerol + H+ + Hexadecenoate (n-C16:1)  (cytosol)
   Genes: CTS44_RS13630
   MetaNetX MNXR94201

156. Lysophospholipase L1 (2-acylglycerophosphoglycerol, n-C18:0), EC 3.1.1.5
   1-Acyl-sn-glycero-3-phosphoglycerol (n-C18:0) + H2O -> Glycerophosphoglycerol + H+ + octadecanoate (n-C18:0)  (cytosol)
   Genes: CTS44_RS13630
   MetaNetX MNXR94202

157. Lysophospholipase L1 (2-acylglycerophosphoglycerol, n-C18:1), EC 3.1.1.5
   1-Acyl-sn-glycero-3-phosphoglycerol (n-C18:1) + H2O -> Glycerophosphoglycerol + H+ + octadecenoate (n-C18:1)  (cytosol)
   Genes: CTS44_RS13630
   MetaNetX MNXR69346

158. Lysophospholipase L2 (2-acylglycerophosphotidate, n-C12:0), EC 3.1.1.5
   2-dodecanoyl-sn-glycerol 3-phosphate + H2O -> laurate + Glycerol 3-phosphate + 2 H+  (cytosol)
   Genes: CTS44_RS13630
   MetaNetX MNXR69347

159. Lysophospholipase L2 (2-acylglycerophosphotidate, n-C14:0), EC 3.1.1.5
   2-tetradecanoyl-sn-glycerol 3-phosphate + H2O -> Glycerol 3-phosphate + 2 H+ + tetradecanoate (n-C14:0)  (cytosol)
   Genes: CTS44_RS13630
   MetaNetX MNXR69348

160. Lysophospholipase L2 (2-acylglycerophosphotidate, n-C14:1), EC 3.1.1.5
   2-tetradec-7-enoyl-sn-glycerol 3-phosphate + H2O -> Glycerol 3-phosphate + 2 H+ + tetradecenoate (n-C14:1)  (cytosol)
   Genes: CTS44_RS13630
   MetaNetX MNXR69349

161. Lysophospholipase L2 (2-acylglycerophosphotidate, n-C16:0), EC 3.1.1.5
   2-hexadecanoyl-sn-glycerol 3-phosphate + H2O -> Glycerol 3-phosphate + 2 H+ + Hexadecanoate (n-C16:0)  (cytosol)
   Genes: CTS44_RS13630
   MetaNetX MNXR83224

162. Lysophospholipase L2 (2-acylglycerophosphotidate, n-C16:1), EC 3.1.1.5
   2-hexadec-9-enoyl-sn-glycerol 3-phosphate + H2O -> Glycerol 3-phosphate + 2 H+ + Hexadecenoate (n-C16:1)  (cytosol)
   Genes: CTS44_RS13630
   MetaNetX MNXR80385

163. Lysophospholipase L2 (2-acylglycerophosphotidate, n-C18:0), EC 3.1.1.5
   2-octadecanoyl-sn-glycerol 3-phosphate + H2O -> Glycerol 3-phosphate + 2 H+ + octadecanoate (n-C18:0)  (cytosol)
   Genes: CTS44_RS13630
   MetaNetX MNXR83225

164. Lysophospholipase L2 (2-acylglycerophosphotidate, n-C18:1), EC 3.1.1.5
   2-octadec-11-enoyl-sn-glycerol 3-phosphate + H2O -> Glycerol 3-phosphate + 2 H+ + octadecenoate (n-C18:1)  (cytosol)
   Genes: CTS44_RS13630
   MetaNetX MNXR69352

165. Lysophospholipase L2 (2-acylglycerophosphoethanolamine, n-C12:0), EC 3.1.1.5
   2-Acyl-sn-glycero-3-phosphoethanolamine (n-C12:0) + H2O -> laurate + sn-Glycero-3-phosphoethanolamine + H+  (cytosol)
   Genes: CTS44_RS13630
   MetaNetX MNXR94217

166. Lysophospholipase L2 (2-acylglycerophosphoethanolamine, n-C14:0), EC 3.1.1.5
   2-Acyl-sn-glycero-3-phosphoethanolamine (n-C14:0) + H2O -> sn-Glycero-3-phosphoethanolamine + H+ + tetradecanoate (n-C14:0)  (cytosol)
   Genes: CTS44_RS13630
   MetaNetX MNXR3312

167. Lysophospholipase L2 (2-acylglycerophosphoethanolamine, n-C14:1), EC 3.1.1.5
   2-Acyl-sn-glycero-3-phosphoethanolamine (n-C14:1) + H2O -> sn-Glycero-3-phosphoethanolamine + H+ + tetradecenoate (n-C14:1)  (cytosol)
   Genes: CTS44_RS13630
   MetaNetX MNXR94218

168. Lysophospholipase L2 (2-acylglycerophosphoethanolamine, n-C16:0), EC 3.1.1.5
   2-Acyl-sn-glycero-3-phosphoethanolamine (n-C16:0) + H2O -> sn-Glycero-3-phosphoethanolamine + H+ + Hexadecanoate (n-C16:0)  (cytosol)
   Genes: CTS44_RS13630
   MetaNetX MNXR69370

169. Lysophospholipase L2 (2-acylglycerophosphoethanolamine, n-C16:1), EC 3.1.1.5
   2-Acyl-sn-glycero-3-phosphoethanolamine (n-C16:1) + H2O -> sn-Glycero-3-phosphoethanolamine + H+ + Hexadecenoate (n-C16:1)  (cytosol)
   Genes: CTS44_RS13630
   MetaNetX MNXR94219

170. Lysophospholipase L2 (2-acylglycerophosphoethanolamine, n-C18:0), EC 3.1.1.5
   2-Acyl-sn-glycero-3-phosphoethanolamine (n-C18:0) + H2O -> sn-Glycero-3-phosphoethanolamine + H+ + octadecanoate (n-C18:0)  (cytosol)
   Genes: CTS44_RS13630
   MetaNetX MNXR69371

171. Lysophospholipase L2 (2-acylglycerophosphoethanolamine, n-C18:1), EC 3.1.1.5
   2-Acyl-sn-glycero-3-phosphoethanolamine (n-C18:1) + H2O -> sn-Glycero-3-phosphoethanolamine + H+ + octadecenoate (n-C18:1)  (cytosol)
   Genes: CTS44_RS13630
   MetaNetX MNXR94220

172. Lysophospholipase L2 (2-acylglycerophosphoglycerol, n-C12:0), EC 3.1.1.5
   2-Acyl-sn-glycero-3-phosphoglycerol (n-C12:0) + H2O -> laurate + Glycerophosphoglycerol + H+  (cytosol)
   Genes: CTS44_RS13630
   MetaNetX MNXR94221

173. Lysophospholipase L2 (2-acylglycerophosphoglycerol, n-C14:0), EC 3.1.1.5
   2-Acyl-sn-glycero-3-phosphoglycerol (n-C14:0) + H2O -> Glycerophosphoglycerol + H+ + tetradecanoate (n-C14:0)  (cytosol)
   Genes: CTS44_RS13630
   MetaNetX MNXR94222

174. Lysophospholipase L2 (2-acylglycerophosphoglycerol, n-C14:1), EC 3.1.1.5
   2-Acyl-sn-glycero-3-phosphoglycerol (n-C14:1) + H2O -> Glycerophosphoglycerol + H+ + tetradecenoate (n-C14:1)  (cytosol)
   Genes: CTS44_RS13630
   MetaNetX MNXR94223

175. Lysophospholipase L2 (2-acylglycerophosphoglycerol, n-C16:0), EC 3.1.1.5
   2-Acyl-sn-glycero-3-phosphoglycerol (n-C16:0) + H2O -> Glycerophosphoglycerol + H+ + Hexadecanoate (n-C16:0)  (cytosol)
   Genes: CTS44_RS13630
   MetaNetX MNXR94224

176. Lysophospholipase L2 (2-acylglycerophosphoglycerol, n-C16:1), EC 3.1.1.5
   2-Acyl-sn-glycero-3-phosphoglycerol (n-C16:1) + H2O -> Glycerophosphoglycerol + H+ + Hexadecenoate (n-C16:1)  (cytosol)
   Genes: CTS44_RS13630
   MetaNetX MNXR94225

177. Lysophospholipase L2 (2-acylglycerophosphoglycerol, n-C18:0), EC 3.1.1.5
   2-Acyl-sn-glycero-3-phosphoglycerol (n-C18:0) + H2O -> Glycerophosphoglycerol + H+ + octadecanoate (n-C18:0)  (cytosol)
   Genes: CTS44_RS13630
   MetaNetX MNXR94226

178. Lysophospholipase L2 (2-acylglycerophosphoglycerol, n-C18:1), EC 3.1.1.5
   2-Acyl-sn-glycero-3-phosphoglycerol (n-C18:1) + H2O -> Glycerophosphoglycerol + H+ + octadecenoate (n-C18:1)  (cytosol)
   Genes: CTS44_RS13630
   MetaNetX MNXR94227